Oxidative phosphorylation in Homo sapiens
Subsystem of Generic genome-scale metabolic model of Homo sapiens (QuantitativeBiology/ai-hackathon-humangem), a genome-scale metabolic model of Homo sapiens. It holds 10 reactions and 101 genes.

1. diphosphate phosphohydrolase (MAR03975), EC 3.6.1.1
   H2O + PPi → H+ + 2 Pi  (endoplasmic reticulum)
   Genes: LHPP or PPA2 or PRUNE1 or PPA1
   Evidence: PMID 10542310, 16300924

2. diphosphate phosphohydrolase (MAR03977), EC 3.6.1.1
   H2O + PPi → H+ + 2 Pi  (cytosol)
   Genes: LHPP or PPA2 or PRUNE1 or PPA1
   Evidence: PMID 10542310, 16300924

3. diphosphate phosphohydrolase (MAR03979), EC 3.6.1.1
   H2O + PPi → H+ + 2 Pi  (peroxisome)
   Genes: LHPP or PPA2 or PRUNE1 or PPA1
   Evidence: PMID 10542310, 16300924

4. electron-transferring-flavoprotein dehydrogenase (ubiquinone) (MAR06911), EC 1.5.5.1
   FADH2 + ubiquinone ⇌ FAD + ubiquinol  (mitochondria)
   Genes: ETFB and ETFA and ETFDH
   Evidence: PMID 34428349

5. diphosphate phosphohydrolase (MAR06912), EC 3.6.1.1
   H2O + PPi → H+ + 2 Pi  (mitochondria)
   Genes: LHPP or PPA2 or PRUNE1 or PPA1
   Evidence: PMID 10542310, 16300924

6. ATP phosphohydrolase (MAR06916), EC 7.1.2.2
   ADP [mitochondria] + 3 H+ [inner mitochondria] + Pi [mitochondria] → ATP [mitochondria] + 2 H+ [mitochondria] + H2O [mitochondria]
   Genes: ATP5F1D and ATP5F1B and ATP5PB and ATP5F1E and ATP5MC2 and ATP5F1A and ATP5MC3 and ATP5PF and ATP5MJ and ATP5MC1 and ATP5F1C and ATP5MG and ATP5PD and ATP5ME and ATP5MK and MT-ATP6 and MT-ATP8 and ATP5MF and ATP5PO and ATP5MGL and ATP5F1EP2
   Evidence: PMID 2687158

7. NADH:ubiquinone oxidoreductase (MAR06921), EC 7.1.1.2
   5 H+ [mitochondria] + NADH [mitochondria] + ubiquinone [mitochondria] → 4 H+ [inner mitochondria] + NAD+ [mitochondria] + ubiquinol [mitochondria]
   Genes: NDUFAB1 and NDUFS1 and NDUFB4 and NDUFB2 and NDUFB7 and NDUFC1 and NDUFS8 and NDUFS7 and NDUFB3 and NDUFA8 and NDUFA1 and NDUFA5 and NDUFA10 and NDUFA2 and NDUFB5 and NDUFA9 and NDUFB10 and NDUFS6 and NDUFB11 and NDUFB9 and NDUFC2 and NDUFS2 and NDUFV3 and NDUFS4 and NDUFB6 and NDUFB8 and NDUFV1 and NDUFS5 and NDUFA3 and NDUFA11 and NDUFV2 and NDUFB1 and NDUFA12 and NDUFA6 and NDUFA13 and COXFA4 and MT-ND6 and MT-ND2 and MT-ND5 and MT-ND3 and MT-ND4 and MT-ND1 and MT-ND4L and NDUFS3 and NDUFA7
   Evidence: PMID 27626371, 12611891

8. ferrocytochrome-c:oxygen oxidoreductase (MAR06914), EC 7.1.1.9
   4 ferrocytochrome C [mitochondria] + 8 H+ [mitochondria] + O2 [mitochondria] → 4 ferricytochrome C [mitochondria] + 4 H+ [inner mitochondria] + 2 H2O [mitochondria]
   Genes: MT-CO1 and MT-CO2 and MT-CO3 and (COX4I1 or COX4I2) and COX5A and COX5B and (COX6A1 or COX6A2) and (COX6B1 or COX6B2) and COX6C and (COX7A1 or COX7A2) and COX7B and COX7B2 and COX7C and COX8A and COXFA4
   Evidence: PMID 3030416

9. ubiquinol:ferricytochrome-c oxidoreductase (MAR06918), EC 7.1.1.8
   2 ferricytochrome C [mitochondria] + 2 H+ [mitochondria] + ubiquinol [mitochondria] → 2 ferrocytochrome C [mitochondria] + 4 H+ [inner mitochondria] + ubiquinone [mitochondria]
   Genes: UQCRC1 and UQCR11 and UQCRC2 and UQCRB and UQCRQ and UQCRFS1 and UQCRH and CYC1 and UQCR10 and MT-CYB
   Evidence: PMID 459885

10. CYOOm3i (MAR13081), EC 7.1.1.9
   4 ferrocytochrome C [mitochondria] + 7.92 H+ [mitochondria] + O2 [mitochondria] → 4 ferricytochrome C [mitochondria] + 4 H+ [inner mitochondria] + 1.96 H2O [mitochondria] + 0.02 O2- [mitochondria]
   Genes: MT-CO1 and MT-CO2 and MT-CO3 and (COX4I1 or COX4I2) and COX5A and COX5B and (COX6A1 or COX6A2) and (COX6B1 or COX6B2) and COX6C and (COX7A1 or COX7A2) and COX7B and COX7B2 and COX7C and COX8A and COXFA4
   Note: This is ROS version of Complex IV, and blocked by default Closed in the default model.

Genes: LHPP, PPA2, PRUNE1, PPA1, ETFB, ETFA, ETFDH, MT-CO1, MT-CO2, MT-CO3, COX4I1, COX4I2, COX5A, COX5B, COX6A1, COX6A2, COX6B1, COX6B2, COX6C, COX7A1, COX7A2, COX7B, COX7B2, COX7C, COX8A, COXFA4, ATP5F1D, ATP5F1B, ATP5PB, ATP5F1E, ATP5MC2, ATP5F1A, ATP5MC3, ATP5PF, ATP5MJ, ATP5MC1, ATP5F1C, ATP5MG, ATP5PD, ATP5ME, ATP5MK, MT-ATP6, MT-ATP8, ATP5MF, ATP5PO, ATP5MGL, ATP5F1EP2, UQCRC1, UQCR11, UQCRC2, UQCRB, UQCRQ, UQCRFS1, UQCRH, CYC1, UQCR10, MT-CYB, NDUFAB1, NDUFS1, NDUFB4, NDUFB2, NDUFB7, NDUFC1, NDUFS8, NDUFS7, NDUFB3, NDUFA8, NDUFA1, NDUFA5, NDUFA10, NDUFA2, NDUFB5, NDUFA9, NDUFB10, NDUFS6, NDUFB11, NDUFB9, NDUFC2, NDUFS2, NDUFV3, NDUFS4, NDUFB6, NDUFB8, NDUFV1, NDUFS5, NDUFA3, NDUFA11, NDUFV2, NDUFB1, NDUFA12, NDUFA6, NDUFA13, MT-ND6, MT-ND2, MT-ND5, MT-ND3, MT-ND4, MT-ND1, MT-ND4L, NDUFS3, NDUFA7